methionine synthesis, threonine synthesis in Arabidopsis thaliana
Subsystem of ArabidopsisCoreModel (emilpaulitz/PCM), a genome-scale metabolic model of Arabidopsis thaliana. It holds 9 reactions and 3 genes.

1. H-Ser dehydrogenase (arm) (arm_HSerDHNADP_h)
   H+ + NADPH + L-Aspartate 4-semialdehyde -> pmet_HSerDHNADP  (chloroplast)
   Genes: AK-HSDH I [AT1G31230] or AK-HSDH II [AT4G19710] or (AK-HSDH I [AT1G31230] and AK-HSDH II [AT4G19710])

2. H-Ser dehydrogenase (No1) (HSerDHNADP_hNo1)
   1.2302e-05 prot_Q9SA18 [cytosol] + pmet_HSerDHNADP [chloroplast] -> NADP+ [chloroplast] + Homoserine [chloroplast]
   Genes: AK-HSDH I [AT1G31230]

3. H-Ser kinase (No1) (HSerK_hNo1)
   Adenosine triphosphate [chloroplast] + Homoserine [chloroplast] + 6.8083e-06 prot_Q8L7R2 [cytosol] -> H+ [chloroplast] + Adenosine diphosphate [chloroplast] + O-Phosphohomoserine [chloroplast]
   Genes: HSK [AT2G17265]

4. H-Ser dehydrogenase (No2) (HSerDHNADP_hNo2)
   1.2302e-05 prot_O81852 [cytosol] + pmet_HSerDHNADP [chloroplast] -> NADP+ [chloroplast] + Homoserine [chloroplast]
   Genes: AK-HSDH II [AT4G19710]

5. H-Ser dehydrogenase (No3) (HSerDHNADP_hNo3)
   2.4155e-05 prot_O81852 [cytosol] + 2.4155e-05 prot_Q9SA18 [cytosol] + pmet_HSerDHNADP [chloroplast] -> NADP+ [chloroplast] + Homoserine [chloroplast]
   Genes: AK-HSDH I [AT1G31230] and AK-HSDH II [AT4G19710]

6. H-Ser dehydrogenase (arm) (arm_HSerDHNAD_h)
   H+ + NADH + L-Aspartate 4-semialdehyde -> pmet_HSerDHNAD  (chloroplast)
   Genes: AK-HSDH I [AT1G31230] or AK-HSDH II [AT4G19710] or (AK-HSDH I [AT1G31230] and AK-HSDH II [AT4G19710])

7. H-Ser dehydrogenase (No1) (HSerDHNAD_hNo1)
   1.2302e-05 prot_Q9SA18 [cytosol] + pmet_HSerDHNAD [chloroplast] -> NAD+ [chloroplast] + Homoserine [chloroplast]
   Genes: AK-HSDH I [AT1G31230]

8. H-Ser dehydrogenase (No2) (HSerDHNAD_hNo2)
   1.2302e-05 prot_O81852 [cytosol] + pmet_HSerDHNAD [chloroplast] -> NAD+ [chloroplast] + Homoserine [chloroplast]
   Genes: AK-HSDH II [AT4G19710]

9. H-Ser dehydrogenase (No3) (HSerDHNAD_hNo3)
   2.4155e-05 prot_O81852 [cytosol] + 2.4155e-05 prot_Q9SA18 [cytosol] + pmet_HSerDHNAD [chloroplast] -> NAD+ [chloroplast] + Homoserine [chloroplast]
   Genes: AK-HSDH I [AT1G31230] and AK-HSDH II [AT4G19710]